Fatty acid elongation (even-chain) in Homo sapiens
Subsystem of blankName (MetNetComp/sbml2escher), a genome-scale metabolic model of Homo sapiens. It holds 20 reactions and 15 genes.

- H+ + malonyl-CoA + palmitoyl-CoA => 3-oxooctadecanoyl-CoA + CO2 + CoA in the cytosol. MAR02190 (EC 2.3.1.199), encoded by ELOVL5 or ELOVL1 or ELOVL4 or ELOVL3 or ELOVL7 or ELOVL6 or ELOVL2. PMID 16564093, 19505953, 17583696, 12032166, 11567032.
- 3-oxooctadecanoyl-CoA + H+ + NADPH => 3-hydroxyoctadecanoyl-CoA + NADP+ in the cytosol. 3-hydroxyoctadecanoyl-CoA:NADP+ oxidoreductase (EC 1.1.1.330), encoded by HSD17B12. PMID 10479480, 12482854.
- 3-hydroxyoctadecanoyl-CoA => (2E)-octadecenoyl-CoA + H2O in the cytosol. MAR02193 (EC 4.2.1.134), encoded by HACD3 or HIGD2A or HACD1 or HACD4 or HACD2. PMID 16564093, 4379659.
- (2E)-octadecenoyl-CoA + H+ + NADPH => NADP+ + stearoyl-CoA in the cytosol. octadecanoyl-CoA:NADP+ trans-2-oxidoreductase (EC 1.3.1.93), encoded by TECR or TECRL. PMID 12482854, 10479480.
- H+ + malonyl-CoA + stearoyl-CoA => 3-oxoeicosanoyl-CoA + CO2 + CoA in the cytosol. MAR02201 (EC 2.3.1.199), encoded by ELOVL5 or ELOVL1 or ELOVL4 or ELOVL3 or ELOVL7 or ELOVL6 or ELOVL2. PMID 10479480.
- 3-oxoeicosanoyl-CoA + H+ + NADPH => 3-hydroxyeicosanoyl-CoA + NADP+ in the cytosol. MAR02202 (EC 1.1.1.330), encoded by HSD17B12. PMID 10479480.
- 3-hydroxyeicosanoyl-CoA => (2E)-eicosenoyl-CoA + H2O in the cytosol. MAR02203 (EC 4.2.1.134), encoded by HACD3 or HIGD2A or HACD1 or HACD4 or HACD2. PMID 10479480.
- (2E)-eicosenoyl-CoA + H+ + NADPH => eicosanoyl-CoA + NADP+ in the cytosol. MAR02204 (EC 1.3.1.93), encoded by TECR or TECRL. PMID 10479480.
- eicosanoyl-CoA + H+ + malonyl-CoA => 3-oxodocosanoyl-CoA + CO2 + CoA in the cytosol. MAR02205 (EC 2.3.1.199), encoded by ELOVL5 or ELOVL1 or ELOVL4 or ELOVL3 or ELOVL7 or ELOVL6 or ELOVL2. PMID 10479480, 19826053.
- 3-oxodocosanoyl-CoA + H+ + NADPH => 3-hydroxydocosanoyl-CoA + NADP+ in the cytosol. MAR02208 (EC 1.1.1.330), encoded by HSD17B12. PMID 10479480.
- 3-hydroxydocosanoyl-CoA => (2E)-docosenoyl-CoA + H2O in the cytosol. MAR02209 (EC 4.2.1.134), encoded by HACD3 or HIGD2A or HACD1 or HACD4 or HACD2. PMID 10479480.
- (2E)-docosenoyl-CoA + H+ + NADPH => docosanoyl-CoA + NADP+ in the cytosol. MAR02210 (EC 1.3.1.93), encoded by TECR or TECRL. PMID 10479480.
- docosanoyl-CoA + H+ + malonyl-CoA => 3-oxotetracosanoyl-CoA + CO2 + CoA in the cytosol. MAR02211 (EC 2.3.1.199), encoded by ELOVL5 or ELOVL1 or ELOVL4 or ELOVL3 or ELOVL7 or ELOVL6 or ELOVL2. PMID 10479480.
- 3-oxotetracosanoyl-CoA + H+ + NADPH => 3-hydroxytetracosanoyl-CoA + NADP+ in the cytosol. MAR02212 (EC 1.1.1.330), encoded by HSD17B12. PMID 10479480.
- 3-hydroxytetracosanoyl-CoA => (2E)-tetracosenoyl-CoA + H2O in the cytosol. MAR02213 (EC 4.2.1.134), encoded by HACD3 or HIGD2A or HACD1 or HACD4 or HACD2. PMID 10479480.
- (2E)-tetracosenoyl-CoA + H+ + NADPH => NADP+ + tetracosanoyl-CoA in the cytosol. MAR02214 (EC 1.3.1.93), encoded by TECR or TECRL. PMID 10479480.
- H+ + malonyl-CoA + tetracosanoyl-CoA => 3-oxohexacosanoyl-CoA + CO2 + CoA in the cytosol. MAR02215 (EC 2.3.1.199), encoded by ELOVL5 or ELOVL1 or ELOVL4 or ELOVL3 or ELOVL7 or ELOVL6 or ELOVL2. PMID 18728184, 16036915.
- 3-oxohexacosanoyl-CoA + H+ + NADPH => 3-hydroxyhexacosanoyl-CoA + NADP+ in the cytosol. MAR02217 (EC 1.1.1.330), encoded by HSD17B12.
- 3-hydroxyhexacosanoyl-CoA => (2E)-hexacosenoyl-CoA + H2O in the cytosol. MAR02218 (EC 4.2.1.134), encoded by HACD3 or HIGD2A or HACD1 or HACD4 or HACD2.
- (2E)-hexacosenoyl-CoA + H+ + NADPH => hexacosanoyl-CoA + NADP+ in the cytosol. MAR02219 (EC 1.3.1.93), encoded by TECR or TECRL.